Pathway: Carbon metabolism - Paracoccus pantotrophus
KEGG pathway ppan01200
Organism: Paracoccus pantotrophus (Prokaryotes > Bacteria > Alphaproteobacteria > Paracoccus)
The steps and any description are KEGG's general ones. This genome's genes are matched to them by orthology.
Class: Pathway map

[Ethylmalonyl pathway (module M00373, complete in this genome)]
(1) Acetyl-CoA <=> Acetoacetyl-CoA. 2 Acetyl-CoA <=> CoA + Acetoacetyl-CoA (R00238, EC 2.3.1.9). Catalysed by acetyl-CoA C-acetyltransferase: ESD82_00115, ESD82_07330, ESD82_09930, ESD82_10370, ESD82_10765, ESD82_17305.
(2) Acetoacetyl-CoA <=> (R)-3-Hydroxybutanoyl-CoA. (R)-3-Hydroxybutanoyl-CoA + NADP+ <=> Acetoacetyl-CoA + NADPH + H+ (R01977, EC 1.1.1.36). Catalysed by acetoacetyl-CoA reductase: ESD82_17310.
(3) (R)-3-Hydroxybutanoyl-CoA <=> Crotonoyl-CoA. (R)-3-Hydroxybutanoyl-CoA <=> Crotonoyl-CoA + H2O (R03027, EC 4.2.1.55). Catalysed by 3-hydroxybutyryl-CoA dehydratase: ESD82_01365.
(4) Crotonoyl-CoA => (2S)-Ethylmalonyl-CoA. (2S)-Ethylmalonyl-CoA + NADP+ <=> Crotonoyl-CoA + CO2 + NADPH + H+ (R09291, EC 1.3.1.85). Catalysed by crotonyl-CoA carboxylase/reductase: ccrA (ESD82_06425).
(5) (2S)-Ethylmalonyl-CoA <=> (2R)-Ethylmalonyl-CoA (R09979, EC 5.1.99.1). Catalysed by methylmalonyl-CoA/ethylmalonyl-CoA epimerase: mce (ESD82_13195).
(6) (2R)-Ethylmalonyl-CoA <=> (2S)-Methylsuccinyl-CoA (R09292, EC 5.4.99.63). Catalysed by ethylmalonyl-CoA mutase: ESD82_06405.
(7) (2S)-Methylsuccinyl-CoA => 2-Methylfumaryl-CoA. (2S)-Methylsuccinyl-CoA + Electron-transferring flavoprotein <=> 2-Methylfumaryl-CoA + Reduced electron-transferring flavoprotein (R09293, EC 1.3.8.12). Catalysed by (2S)-methylsuccinyl-CoA dehydrogenase: ESD82_07180.
(8) 2-Methylfumaryl-CoA <=> L-erythro-3-Methylmalyl-CoA. L-erythro-3-Methylmalyl-CoA <=> 2-Methylfumaryl-CoA + H2O (R05076, EC 4.2.1.148). Catalysed by 2-methylfumaryl-CoA hydratase: ESD82_12335.
(9) L-erythro-3-Methylmalyl-CoA <=> Propanoyl-CoA + Glyoxylate. Propanoyl-CoA + Glyoxylate <=> L-erythro-3-Methylmalyl-CoA (R00934, EC 4.1.3.24). Catalysed by malyl-CoA/(S)-citramalyl-CoA lyase: ESD82_17880.
(10) Glyoxylate <=> L-Malyl-CoA. L-Malyl-CoA <=> Acetyl-CoA + Glyoxylate (R00473, EC 4.1.3.24). Catalysed by malyl-CoA/(S)-citramalyl-CoA lyase: ESD82_17880.
(11) L-Malyl-CoA => (S)-Malate. L-Malyl-CoA + H2O <=> (S)-Malate + CoA (R10612, EC 3.1.2.30). Catalysed by (3S)-malyl-CoA thioesterase: ESD82_12320.
(12) From the product of step 9: Propanoyl-CoA => (S)-Methylmalonyl-CoA. ATP + Propanoyl-CoA + HCO3- <=> ADP + Orthophosphate + (S)-Methylmalonyl-CoA (R01859, EC 6.4.1.3). Catalysed by propionyl-CoA carboxylase alpha subunit: ESD82_01950; propionyl-CoA carboxylase beta subunit: ESD82_01975.
(13) (S)-Methylmalonyl-CoA => (R)-Methylmalonyl-CoA. (R)-Methylmalonyl-CoA <=> (S)-Methylmalonyl-CoA (R02765, EC 5.1.99.1). Catalysed by methylmalonyl-CoA/ethylmalonyl-CoA epimerase: mce.
(14) (R)-Methylmalonyl-CoA <=> Succinyl-CoA (R00833, EC 5.4.99.2). Catalysed by methylmalonyl-CoA mutase: scpA (ESD82_01930).

[Reductive pentose phosphate cycle (Calvin cycle) (module M00165, complete in this genome)]
(1) CO2 + D-Ribulose 1,5-bisphosphate => 3-Phospho-D-glycerate. D-Ribulose 1,5-bisphosphate + CO2 + H2O <=> 2 3-Phospho-D-glycerate (R00024, EC 4.1.1.39). Catalysed by ribulose-bisphosphate carboxylase large chain: ESD82_15475; ribulose-bisphosphate carboxylase small chain: ESD82_15480.
(2) 3-Phospho-D-glycerate <=> 3-Phospho-D-glyceroyl phosphate. ATP + 3-Phospho-D-glycerate <=> ADP + 3-Phospho-D-glyceroyl phosphate (R01512, EC 2.7.2.3). Catalysed by phosphoglycerate kinase: ESD82_05910.
(3) 3-Phospho-D-glyceroyl phosphate <=> D-Glyceraldehyde 3-phosphate. D-Glyceraldehyde 3-phosphate + Orthophosphate + NAD+ <=> 3-Phospho-D-glyceroyl phosphate + NADH + H+ (R01061, EC 1.2.1.12). Catalysed by glyceraldehyde 3-phosphate dehydrogenase (phosphorylating): gap (ESD82_00375).
(4) D-Glyceraldehyde 3-phosphate <=> Glycerone phosphate (R01015, EC 5.3.1.1). Catalysed by triosephosphate isomerase (TIM): ESD82_06025.
(5) D-Glyceraldehyde 3-phosphate + Glycerone phosphate <=> D-Fructose 1,6-bisphosphate. D-Fructose 1,6-bisphosphate <=> Glycerone phosphate + D-Glyceraldehyde 3-phosphate (R01068, EC 4.1.2.13). Catalysed by fructose-bisphosphate aldolase, class II: ESD82_15470; fructose-bisphosphate aldolase, class I: ESD82_05900.
(6) D-Fructose 1,6-bisphosphate => D-Fructose 6-phosphate. D-Fructose 1,6-bisphosphate + H2O <=> D-Fructose 6-phosphate + Orthophosphate (R00762, EC 3.1.3.11). Catalysed by fructose-1,6-bisphosphatase I: ESD82_15455; fructose-1,6-bisphosphatase II / sedoheptulose-1,7-bisphosphatase: glpX (ESD82_05670).
(7) D-Fructose 6-phosphate + D-Glyceraldehyde 3-phosphate <=> D-Erythrose 4-phosphate + D-Xylulose 5-phosphate (R01067, EC 2.2.1.1). Catalysed by transketolase: tkt (ESD82_04465), ESD82_06970, ESD82_06975, tkt (ESD82_15465).
(8) D-Erythrose 4-phosphate + Glycerone phosphate => Sedoheptulose 1,7-bisphosphate. Sedoheptulose 1,7-bisphosphate <=> Glycerone phosphate + D-Erythrose 4-phosphate (R01829, EC 4.1.2.13). Catalysed by fructose-bisphosphate aldolase, class II: ESD82_15470; fructose-bisphosphate aldolase, class I: ESD82_05900.
(9) From the product of step 7: D-Erythrose 4-phosphate + D-Fructose 6-phosphate <=> Sedoheptulose 7-phosphate + D-Glyceraldehyde 3-phosphate. Sedoheptulose 7-phosphate + D-Glyceraldehyde 3-phosphate <=> D-Erythrose 4-phosphate + D-Fructose 6-phosphate (R08575, EC 2.2.1.2). Catalysed by transaldolase: fsa (ESD82_11760).
(10) From the product of step 8: Sedoheptulose 1,7-bisphosphate => Sedoheptulose 7-phosphate. Sedoheptulose 1,7-bisphosphate + H2O <=> Sedoheptulose 7-phosphate + Orthophosphate (R01845, EC 3.1.3.11, 3.1.3.37). Catalysed by fructose-1,6-bisphosphatase II / sedoheptulose-1,7-bisphosphatase: glpX.
(11) Sedoheptulose 7-phosphate + D-Glyceraldehyde 3-phosphate <=> D-Ribose 5-phosphate + D-Xylulose 5-phosphate (R01641, EC 2.2.1.1). Catalysed by transketolase: tkt, ESD82_06970, ESD82_06975.
(12) D-Ribose 5-phosphate <=> D-Ribulose 5-phosphate (R01056, EC 5.3.1.6). Catalysed by ribose 5-phosphate isomerase A: rpiA (ESD82_01400), rpiA (ESD82_07585).
(13) From the product of step 11: D-Xylulose 5-phosphate <=> D-Ribulose 5-phosphate. D-Ribulose 5-phosphate <=> D-Xylulose 5-phosphate (R01529, EC 5.1.3.1). Catalysed by ribulose-phosphate 3-epimerase: ESD82_11315.
(14) D-Ribulose 5-phosphate => D-Ribulose 1,5-bisphosphate. ATP + D-Ribulose 5-phosphate <=> ADP + D-Ribulose 1,5-bisphosphate (R01523, EC 2.7.1.19). Catalysed by phosphoribulokinase: ESD82_15460.

[Pentose phosphate pathway (Pentose phosphate cycle) (module M00004, complete in this genome)]
(1) beta-D-Glucose 6-phosphate => D-Glucono-1,5-lactone 6-phosphate. beta-D-Glucose 6-phosphate + NADP+ <=> D-Glucono-1,5-lactone 6-phosphate + NADPH + H+ (R02736, EC 1.1.1.363, 1.1.1.49). Catalysed by glucose-6-phosphate 1-dehydrogenase: zwf (ESD82_13895). Alternatively: beta-D-Glucose 6-phosphate + NAD+ <=> D-Glucono-1,5-lactone 6-phosphate + NADH + H+ (R10907, EC 1.1.1.363). Catalysed by glucose-6-phosphate 1-dehydrogenase: zwf.
(2) D-Glucono-1,5-lactone 6-phosphate => 6-Phospho-D-gluconate. D-Glucono-1,5-lactone 6-phosphate + H2O <=> 6-Phospho-D-gluconate (R02035, EC 3.1.1.31). Catalysed by 6-phosphogluconolactonase: pgl (ESD82_13900).
(3) 6-Phospho-D-gluconate => D-Ribulose 5-phosphate. 6-Phospho-D-gluconate + NADP+ <=> D-Ribulose 5-phosphate + CO2 + NADPH + H+ (R01528, EC 1.1.1.44). Catalysed by 6-phosphogluconate dehydrogenase: gndA (ESD82_20420). Alternatively: 6-Phospho-D-gluconate + NAD+ <=> D-Ribulose 5-phosphate + CO2 + NADH + H+ (R10221, EC 1.1.1.343). Catalysed by 6-phosphogluconate dehydrogenase: gndA.
(4) D-Ribulose 5-phosphate <=> D-Xylulose 5-phosphate. Reaction R01529 (ESD82_11315), as in step 13 of module M00165.
(5) From the product of step 3: D-Ribulose 5-phosphate <=> D-Ribose 5-phosphate. Reaction R01056 (rpiA), as in step 12 of module M00165.
(6) D-Ribose 5-phosphate + D-Xylulose 5-phosphate <=> Sedoheptulose 7-phosphate + D-Glyceraldehyde 3-phosphate. Reaction R01641 (tkt, ESD82_06970, ESD82_06975), as in step 11 of module M00165.
(7) Sedoheptulose 7-phosphate + D-Glyceraldehyde 3-phosphate <=> D-Erythrose 4-phosphate + D-Fructose 6-phosphate. Reaction R08575 (fsa), as in step 9 of module M00165.
(8) D-Erythrose 4-phosphate + D-Xylulose 5-phosphate <=> D-Fructose 6-phosphate + D-Glyceraldehyde 3-phosphate. Reaction R01067 (tkt, ESD82_06970, ESD82_06975), as in step 7 of module M00165.
(9) D-Fructose 6-phosphate <=> alpha-D-Glucose 6-phosphate. alpha-D-Glucose 6-phosphate <=> D-Fructose 6-phosphate (R13199, EC 5.3.1.9). Catalysed by glucose-6-phosphate isomerase: ESD82_13905.
(10) alpha-D-Glucose 6-phosphate <=> beta-D-Glucose 6-phosphate (R02739, EC 5.3.1.9). Catalysed by glucose-6-phosphate isomerase: ESD82_13905.

[Glycolysis (Embden-Meyerhof pathway), glucose => pyruvate (module M00001, complete in this genome)]
(1) alpha-D-Glucose => alpha-D-Glucose 6-phosphate. ATP + alpha-D-Glucose <=> ADP + alpha-D-Glucose 6-phosphate (R01786, EC 2.7.1.2). Catalysed by glucokinase: ESD82_10850.
(2) alpha-D-Glucose 6-phosphate <=> D-Fructose 6-phosphate. Reaction R13199 (ESD82_13905), as in step 9 of module M00004.
(3) D-Fructose 6-phosphate => D-Fructose 1,6-bisphosphate. ATP + D-Fructose 6-phosphate <=> ADP + D-Fructose 1,6-bisphosphate (R00756, EC 2.7.1.11). Catalysed by 6-phosphofructokinase 2: ESD82_13725.
(4) D-Fructose 1,6-bisphosphate <=> Glycerone phosphate + D-Glyceraldehyde 3-phosphate. Reaction R01068 (ESD82_15470, ESD82_05900), as in step 5 of module M00165.
(5) Glycerone phosphate <=> D-Glyceraldehyde 3-phosphate. Reaction R01015 (ESD82_06025), as in step 4 of module M00165.
(6) D-Glyceraldehyde 3-phosphate <=> 3-Phospho-D-glyceroyl phosphate. Reaction R01061 (gap), as in step 3 of module M00165.
(7) 3-Phospho-D-glyceroyl phosphate <=> 3-Phospho-D-glycerate. Reaction R01512 (ESD82_05910), as in step 2 of module M00165.
(8) 3-Phospho-D-glycerate <=> 2-Phospho-D-glycerate. 2-Phospho-D-glycerate <=> 3-Phospho-D-glycerate (R01518, EC 5.4.2.12). Catalysed by 2,3-bisphosphoglycerate-independent phosphoglycerate mutase: ESD82_11725.
(9) 2-Phospho-D-glycerate <=> Phosphoenolpyruvate. 2-Phospho-D-glycerate <=> Phosphoenolpyruvate + H2O (R00658, EC 4.2.1.11). Catalysed by enolase 1/2/3: ESD82_04060.
(10) Phosphoenolpyruvate => Pyruvate. ATP + Pyruvate <=> ADP + Phosphoenolpyruvate (R00200, EC 2.7.1.40). Catalysed by pyruvate kinase: pyk (ESD82_18590).

[Entner-Doudoroff pathway, glucose-6P => glyceraldehyde-3P + pyruvate (module M00008, complete in this genome)]
(1) beta-D-Glucose 6-phosphate => D-Glucono-1,5-lactone 6-phosphate. Reaction R02736 (zwf), as in step 1 of module M00004.
(2) D-Glucono-1,5-lactone 6-phosphate => 6-Phospho-D-gluconate. Reaction R02035 (pgl), as in step 2 of module M00004.
(3) 6-Phospho-D-gluconate => 2-Dehydro-3-deoxy-6-phospho-D-gluconate. 6-Phospho-D-gluconate <=> 2-Dehydro-3-deoxy-6-phospho-D-gluconate + H2O (R02036, EC 4.2.1.12). Catalysed by phosphogluconate dehydratase: ESD82_13880.
(4) 2-Dehydro-3-deoxy-6-phospho-D-gluconate <=> D-Glyceraldehyde 3-phosphate + Pyruvate (R05605, EC 4.1.2.14). Catalysed by 2-dehydro-3-deoxyphosphogluconate aldolase / (4S)-4-hydroxy-2-oxoglutarate aldolase: eda (ESD82_04310).

[Glycine cleavage system (module M00621, complete in this genome)]
(1) Glycine + Lipoylprotein <=> [Protein]-S8-aminomethyldihydrolipoyllysine + CO2 (R03425, EC 1.4.4.2). Catalysed by glycine cleavage system P protein (glycine dehydrogenase): gcvP (ESD82_19060).
(2) [Protein]-S8-aminomethyldihydrolipoyllysine + Tetrahydrofolate <=> Dihydrolipoylprotein + 5,10-Methylenetetrahydrofolate + Ammonia (R04125, EC 2.1.2.10). Catalysed by glycine cleavage system T protein (aminomethyltransferase): gcvT (ESD82_19070).
(3) Dihydrolipoylprotein => Lipoylprotein. Dihydrolipoylprotein + NAD+ <=> Lipoylprotein + NADH + H+ (R03815, EC 1.8.1.4). Catalysed by dihydrolipoyl dehydrogenase: lpdA (ESD82_07875), lpdA (ESD82_09360), lpdA (ESD82_12255), lpdA (ESD82_12555).
(4) From the substrate of step 2: Glycine + Tetrahydrofolate => Ammonia + 5,10-Methylenetetrahydrofolate. Glycine + Tetrahydrofolate + NAD+ <=> 5,10-Methylenetetrahydrofolate + Ammonia + CO2 + NADH + H+ (R01221, EC 1.4.1.27). Catalysed by glycine cleavage system P protein (glycine dehydrogenase): gcvP; dihydrolipoyl dehydrogenase: lpdA; glycine cleavage system T protein (aminomethyltransferase): gcvT; glycine cleavage system H protein: gcvH (ESD82_19065).

[Serine biosynthesis, glycerate-3P => serine (module M00020, complete in this genome)]
(1) 3-Phospho-D-glycerate => 3-Phosphonooxypyruvate. 3-Phospho-D-glycerate + NAD+ <=> 3-Phosphonooxypyruvate + NADH + H+ (R01513, EC 1.1.1.95). Catalysed by D-3-phosphoglycerate dehydrogenase / 2-oxoglutarate reductase: ESD82_07615, ESD82_14230, ESD82_17810.
(2) 3-Phosphonooxypyruvate => O-Phospho-L-serine. O-Phospho-L-serine + 2-Oxoglutarate <=> 3-Phosphonooxypyruvate + L-Glutamate (R04173, EC 2.6.1.52). Catalysed by phosphoserine aminotransferase: ESD82_17815.
(3) O-Phospho-L-serine => L-Serine. O-Phospho-L-serine + H2O <=> L-Serine + Orthophosphate (R00582, EC 3.1.3.3). Catalysed by phosphoserine phosphatase: serB (ESD82_17820).

[Citrate cycle, first carbon oxidation, oxaloacetate => 2-oxoglutarate (module M00010, complete in this genome)]
(1) Oxaloacetate + Acetyl-CoA <=> Citrate. Citrate + CoA <=> Acetyl-CoA + H2O + Oxaloacetate (R00351, EC 2.3.3.1). Catalysed by citrate synthase: gltA (ESD82_02115).
(2) Citrate => Isocitrate. Citrate <=> cis-Aconitate + H2O (R01325, EC 4.2.1.3). Catalysed by aconitate hydratase A / 2-methylisocitrate dehydratase: acnA (ESD82_06005). Then: Isocitrate <=> cis-Aconitate + H2O (R01900, EC 4.2.1.3). Catalysed by aconitate hydratase A / 2-methylisocitrate dehydratase: acnA. Alternatively: Citrate <=> Isocitrate (R01324, EC 4.2.1.3). Catalysed by aconitate hydratase A / 2-methylisocitrate dehydratase: acnA.
(3) Isocitrate => 2-Oxoglutarate. Isocitrate + NADP+ <=> Oxalosuccinate + NADPH + H+ (R01899, EC 1.1.1.42). Catalysed by isocitrate dehydrogenase: ESD82_00610. Then: Oxalosuccinate <=> 2-Oxoglutarate + CO2 (R00268, EC 1.1.1.42). Catalysed by isocitrate dehydrogenase: ESD82_00610. Alternatively: Isocitrate + NADP+ <=> 2-Oxoglutarate + CO2 + NADPH + H+ (R00267, EC 1.1.1.42). Catalysed by isocitrate dehydrogenase: ESD82_00610.

[Cysteine biosynthesis, serine => cysteine (module M00021, complete in this genome)]
(1) L-Serine => O-Acetyl-L-serine. L-Serine + Acetyl-CoA <=> O-Acetyl-L-serine + CoA (R00586, EC 2.3.1.30). Catalysed by serine O-acetyltransferase: ESD82_04555, cysE (ESD82_07405).
(2) O-Acetyl-L-serine + Hydrogen sulfide => L-Cysteine. O-Acetyl-L-serine + Hydrogen sulfide <=> L-Cysteine + Acetate (R00897, EC 2.5.1.47). Catalysed by cysteine synthase: ESD82_06480, ESD82_20645.

[Phosphate acetyltransferase-acetate kinase pathway, acetyl-CoA => acetate (module M00579, complete in this genome)]
(1) Acetyl-CoA <=> Acetyl phosphate. Acetyl-CoA + Orthophosphate <=> CoA + Acetyl phosphate (R00230, EC 2.3.1.8). Catalysed by phosphate acetyltransferase: ESD82_00520, ESD82_03145.
(2) Acetyl phosphate <=> Acetate. ATP + Acetate <=> ADP + Acetyl phosphate (R00315, EC 2.7.2.1). Catalysed by acetate kinase: ESD82_03150.

[CAM (Crassulacean acid metabolism), dark (module M00168, complete in this genome)]
(1) Phosphoenolpyruvate + CO2 => Oxaloacetate. Orthophosphate + Oxaloacetate <=> H2O + Phosphoenolpyruvate + CO2 (R00345, EC 4.1.1.31). Catalysed by phosphoenolpyruvate carboxylase: ESD82_07650.
(2) Oxaloacetate <=> (S)-Malate. (S)-Malate + NAD+ <=> Oxaloacetate + NADH + H+ (R00342, EC 1.1.1.37). Catalysed by malate dehydrogenase: mdh (ESD82_12310).

[CAM (Crassulacean acid metabolism), light (module M00169, complete in this genome)]
(1) (S)-Malate <=> Pyruvate + CO2. (S)-Malate + NADP+ <=> Pyruvate + CO2 + NADPH + H+ (R00216, EC 1.1.1.40). Catalysed by malate dehydrogenase (oxaloacetate-decarboxylating)(NADP+): ESD82_12960, ESD82_17675.
(2) Pyruvate => Phosphoenolpyruvate. ATP + Pyruvate + Orthophosphate <=> AMP + Phosphoenolpyruvate + Diphosphate (R00206, EC 2.7.9.1). Catalysed by pyruvate, orthophosphate dikinase: ESD82_12205.

[3-Hydroxypropionate bi-cycle (module M00376, partly present)]
(1) Acetyl-CoA => Malonyl-CoA. ATP + Acetyl-CoA + HCO3- <=> ADP + Orthophosphate + Malonyl-CoA (R00742, EC 6.4.1.2). Catalysed by acetyl-CoA carboxylase, biotin carboxylase subunit: accC (ESD82_04445), accC (ESD82_20475); acetyl-CoA carboxylase carboxyl transferase subunit alpha: ESD82_18945; acetyl-CoA carboxylase carboxyl transferase subunit beta: ESD82_14015; acetyl-CoA carboxylase biotin carboxyl carrier protein: accB (ESD82_04450).
(2) Malonyl-CoA => 3-Oxopropanoate. Reaction R00740. No gene is listed for this step.
(3) 3-Oxopropanoate => 3-Hydroxypropanoate. Reaction R09289. No gene is listed for this step.
(4) 3-Hydroxypropanoate => 3-Hydroxypropionyl-CoA. Reaction R09286. No gene is listed for this step.
(5) 3-Hydroxypropionyl-CoA => Propenoyl-CoA. 3-Hydroxypropionyl-CoA <=> Propenoyl-CoA + H2O (R03045, EC 4.2.1.17). Catalysed by 3-hydroxyacyl-CoA dehydrogenase / enoyl-CoA hydratase / 3-hydroxybutyryl-CoA epimerase: ESD82_07335.
(6) Propenoyl-CoA => Propanoyl-CoA. Reaction R00919. No gene is listed for this step.
(7) Propanoyl-CoA => (S)-Methylmalonyl-CoA. Reaction R01859 (ESD82_01950, ESD82_01975), as in step 12 of module M00373.
(8) (S)-Methylmalonyl-CoA => (R)-Methylmalonyl-CoA. Reaction R02765 (mce), as in step 13 of module M00373.
(9) (R)-Methylmalonyl-CoA => Succinyl-CoA. Reaction R00833 (scpA), as in step 14 of module M00373.
(10) Succinyl-CoA <=> Succinate. Reaction R00406. No gene is listed for this step.
(11) Succinate <=> Fumarate. Quinone + Succinate <=> Hydroquinone + Fumarate (R02164, EC 1.3.5.1). Catalysed by succinate dehydrogenase flavoprotein subunit: ESD82_12350; succinate dehydrogenase iron-sulfur subunit: ESD82_12365; succinate dehydrogenase cytochrome b subunit: sdhC (ESD82_12340); succinate dehydrogenase membrane anchor subunit: sdhD (ESD82_12345).
(12) Fumarate <=> (S)-Malate. (S)-Malate <=> Fumarate + H2O (R01082, EC 4.2.1.2). Catalysed by fumarate hydratase, class I: ESD82_15280; fumarate hydratase, class II: fumC (ESD82_05830).
(13) (S)-Malate <=> L-Malyl-CoA. Reaction R00406. No gene is listed for this step.
(14) L-Malyl-CoA <=> Acetyl-CoA + Glyoxylate. Reaction R00473 (ESD82_17880), as in step 10 of module M00373.
(15) From the product of step 6: Propanoyl-CoA <=> L-erythro-3-Methylmalyl-CoA. Reaction R00934 (ESD82_17880), as in step 9 of module M00373.
(16) L-erythro-3-Methylmalyl-CoA <=> 2-Methylfumaryl-CoA. Reaction R05076 (ESD82_12335), as in step 8 of module M00373.
(17) 2-Methylfumaryl-CoA => 3-Methylfumaryl-CoA. Reaction R09283. No gene is listed for this step.
(18) 3-Methylfumaryl-CoA => (3S)-Citramalyl-CoA. Reaction R09282. No gene is listed for this step.
(19) (3S)-Citramalyl-CoA <=> Acetyl-CoA + Pyruvate (R00237, EC 4.1.3.25). Catalysed by malyl-CoA/(S)-citramalyl-CoA lyase: ESD82_17880.

[Citrate cycle (TCA cycle, Krebs cycle) (module M00009, partly present)]
(1) Acetyl-CoA + Oxaloacetate <=> Citrate. Reaction R00351 (gltA), as in step 1 of module M00010.
(2) Citrate => Isocitrate. Reaction R01325 (acnA), as in step 2 of module M00010. Then: Reaction R01900 (acnA), as in step 2 of module M00010. Alternatively: Reaction R01324 (acnA), as in step 2 of module M00010.
(3) Isocitrate => 2-Oxoglutarate. Reaction R01899 (ESD82_00610), as in step 3 of module M00010. Then: Reaction R00268 (ESD82_00610), as in step 3 of module M00010. Alternatively: Reaction R00267 (ESD82_00610), as in step 3 of module M00010.
(4) 2-Oxoglutarate + Enzyme N6-(lipoyl)lysine => [Dihydrolipoyllysine-residue succinyltransferase] S-succinyldihydrolipoyllysine. 2-Oxoglutarate + Thiamin diphosphate <=> 3-Carboxy-1-hydroxypropyl-ThPP + CO2 (R00621, EC 1.2.4.2). Catalysed by 2-oxoglutarate dehydrogenase E1 component: ESD82_12275. Then: 3-Carboxy-1-hydroxypropyl-ThPP + Enzyme N6-(lipoyl)lysine <=> [Dihydrolipoyllysine-residue succinyltransferase] S-succinyldihydrolipoyllysine + Thiamin diphosphate (R03316, EC 1.2.4.2). Catalysed by 2-oxoglutarate dehydrogenase E1 component: ESD82_12275. Alternatively: 2-Oxoglutarate + Enzyme N6-(lipoyl)lysine <=> [Dihydrolipoyllysine-residue succinyltransferase] S-succinyldihydrolipoyllysine + CO2 (R01700, EC 1.2.4.2). Catalysed by 2-oxoglutarate dehydrogenase E1 component: ESD82_12275.
(5) [Dihydrolipoyllysine-residue succinyltransferase] S-succinyldihydrolipoyllysine => Succinyl-CoA + Enzyme N6-(dihydrolipoyl)lysine. Reaction R02570. No gene is listed for this step.
(6) Enzyme N6-(dihydrolipoyl)lysine => Enzyme N6-(lipoyl)lysine. Enzyme N6-(dihydrolipoyl)lysine + NAD+ <=> Enzyme N6-(lipoyl)lysine + NADH + H+ (R07618, EC 1.8.1.4). Catalysed by dihydrolipoyl dehydrogenase: lpdA.
(7) Succinyl-CoA <=> Succinate. ATP + Succinate + CoA <=> ADP + Orthophosphate + Succinyl-CoA (R00405, EC 6.2.1.5). Catalysed by succinyl-CoA synthetase alpha subunit: sucD (ESD82_12285); succinyl-CoA synthetase beta subunit: sucC (ESD82_12295). Alternatively: Succinyl-CoA + Acetate <=> Acetyl-CoA + Succinate (R10343, EC 2.8.3.18). Catalysed by succinyl-CoA:acetate CoA-transferase: ESD82_06045.
(8) Succinate <=> Fumarate. Reaction R02164 (ESD82_12350, ESD82_12365, sdhC, sdhD), as in step 11 of module M00376.
(9) Fumarate <=> (S)-Malate. Reaction R01082 (ESD82_15280, fumC), as in step 12 of module M00376.
(10) (S)-Malate <=> Oxaloacetate. Reaction R00342 (mdh), as in step 2 of module M00168.

[Methylaspartate cycle (module M00740, partly present)]
(1) Oxaloacetate + Acetyl-CoA <=> Citrate. Reaction R00351 (gltA), as in step 1 of module M00010.
(2) Citrate => cis-Aconitate. Reaction R01325 (acnA), as in step 2 of module M00010.
(3) cis-Aconitate => Isocitrate. Reaction R01900 (acnA), as in step 2 of module M00010.
(4) Isocitrate => Oxalosuccinate. Reaction R01899 (ESD82_00610), as in step 3 of module M00010.
(5) Oxalosuccinate => 2-Oxoglutarate. Reaction R00268 (ESD82_00610), as in step 3 of module M00010.
(6) 2-Oxoglutarate <=> L-Glutamate. Reaction R00248. No gene is listed for this step.
(7) L-Glutamate => L-threo-3-Methylaspartate. L-threo-3-Methylaspartate <=> L-Glutamate (R00262, EC 5.4.99.1). Catalysed by methylaspartate mutase sigma subunit: ESD82_15265; methylaspartate mutase epsilon subunit: ESD82_15270.
(8) L-threo-3-Methylaspartate => Mesaconate. L-threo-3-Methylaspartate <=> Mesaconate + Ammonia (R03696, EC 4.3.1.2). Catalysed by methylaspartate ammonia-lyase: ESD82_15275.
(9) Mesaconate => 2-Methylfumaryl-CoA. Reaction R10904. No gene is listed for this step.
(10) 2-Methylfumaryl-CoA <=> L-erythro-3-Methylmalyl-CoA. Reaction R05076 (ESD82_12335), as in step 8 of module M00373.
(11) L-erythro-3-Methylmalyl-CoA <=> Glyoxylate. Reaction R00934 (ESD82_17880), as in step 9 of module M00373.
(12) Glyoxylate + Acetyl-CoA <=> L-Malyl-CoA. Reaction R00473 (ESD82_17880), as in step 10 of module M00373.
(13) L-Malyl-CoA => (S)-Malate. Reaction R10612 (ESD82_12320), as in step 11 of module M00373.
(14) (S)-Malate <=> Oxaloacetate. Reaction R00342 (mdh), as in step 2 of module M00168.

[Formaldehyde assimilation, serine pathway (module M00346, partly present)]
(1) Glycine => L-Serine. 5,10-Methylenetetrahydrofolate + Glycine + H2O <=> Tetrahydrofolate + L-Serine (R00945, EC 2.1.2.1). Catalysed by glycine hydroxymethyltransferase: ESD82_06925.
(2) L-Serine => Hydroxypyruvate. L-Serine + Glyoxylate <=> Hydroxypyruvate + Glycine (R00588, EC 2.6.1.45). Catalysed by alanine-glyoxylate transaminase / serine-glyoxylate transaminase / serine-pyruvate transaminase: ESD82_04845, ESD82_18220.
(3) Hydroxypyruvate => D-Glycerate. Reaction R01388. No gene is listed for this step.
(4) D-Glycerate => 2-Phospho-D-glycerate. D-Glycerate + ATP <=> 2-Phospho-D-glycerate + ADP (R08572, EC 2.7.1.165). Catalysed by glycerate 2-kinase: ESD82_07485, ESD82_07695, ESD82_13110.
(5) 2-Phospho-D-glycerate <=> Phosphoenolpyruvate. Reaction R00658 (ESD82_04060), as in step 9 of module M00001.
(6) Phosphoenolpyruvate => Oxaloacetate. Reaction R00345 (ESD82_07650), as in step 1 of module M00168.
(7) Oxaloacetate <=> (S)-Malate. Reaction R00342 (mdh), as in step 2 of module M00168.
(8) (S)-Malate => L-Malyl-CoA. Reaction R01256. No gene is listed for this step.
(9) L-Malyl-CoA <=> Glyoxylate. Reaction R00473 (ESD82_17880), as in step 10 of module M00373.
(10) Glyoxylate => Glycine. Reaction R00588 (ESD82_04845, ESD82_18220), as in step 2 of module M00346.

[Photorespiration (module M00532, partly present)]
(1) D-Ribulose 1,5-bisphosphate => 2-Phosphoglycolate + 3-Phospho-D-glycerate. D-Ribulose 1,5-bisphosphate + Oxygen <=> 3-Phospho-D-glycerate + 2-Phosphoglycolate (R03140, EC 4.1.1.39). Catalysed by ribulose-bisphosphate carboxylase large chain: ESD82_15475; ribulose-bisphosphate carboxylase small chain: ESD82_15480.
(2) 2-Phosphoglycolate => Glycolate. Reaction R01334. No gene is listed for this step.
(3) Glycolate + Oxygen => Glyoxylate + Hydrogen peroxide. Reaction R00475. No gene is listed for this step.
(4) Hydrogen peroxide => Oxygen. Reaction R00009. No gene is listed for this step.
(5) From the product of step 3: Glyoxylate + L-Glutamate => 2-Oxoglutarate + Glycine. Glycine + 2-Oxoglutarate <=> Glyoxylate + L-Glutamate (R00372, EC 2.6.1.44). Catalysed by alanine-glyoxylate transaminase / serine-glyoxylate transaminase / serine-pyruvate transaminase: ESD82_04845, ESD82_18220.
  Alternative to step 5: Glyoxylate => Glycine. L-Alanine + Glyoxylate <=> Pyruvate + Glycine (R00369, EC 2.6.1.44). Catalysed by alanine-glyoxylate transaminase / serine-glyoxylate transaminase / serine-pyruvate transaminase: ESD82_04845, ESD82_18220.
(6) Glycine => L-Serine. Reaction R00945 (ESD82_06925), as in step 1 of module M00346.
(7) L-Serine + Glyoxylate => Hydroxypyruvate + Glycine. Reaction R00588 (ESD82_04845, ESD82_18220), as in step 2 of module M00346.
(8) Hydroxypyruvate => D-Glycerate. Reaction R01388 or R01392. No gene is listed for this step.
(9) D-Glycerate => 3-Phospho-D-glycerate. Reaction R01514. No gene is listed for this step.
(10) From the product of step 7: Glycine => Ammonia. Reaction R01221 (gcvP, lpdA, gcvT, gcvH), as in step 4 of module M00621.

[Further reactions]
  Crotonoyl-CoA <=> (S)-3-Hydroxybutanoyl-CoA. (S)-3-Hydroxybutanoyl-CoA <=> Crotonoyl-CoA + H2O (R03026, EC 4.2.1.150, 4.2.1.17). Catalysed by short-chain-enoyl-CoA hydratase: ESD82_06865; 3-hydroxyacyl-CoA dehydrogenase / enoyl-CoA hydratase / 3-hydroxybutyryl-CoA epimerase: ESD82_07335.
  (S)-3-Hydroxybutanoyl-CoA <=> Acetoacetyl-CoA. (S)-3-Hydroxybutanoyl-CoA + NAD+ <=> Acetoacetyl-CoA + NADH + H+ (R01975, EC 1.1.1.35). Catalysed by 3-hydroxyacyl-CoA dehydrogenase / enoyl-CoA hydratase / 3-hydroxybutyryl-CoA epimerase: ESD82_07335; 3-hydroxyacyl-CoA dehydrogenase: ESD82_07060, ESD82_09545, ESD82_10360.
  Pyruvate => Oxaloacetate. ATP + Pyruvate + HCO3- <=> ADP + Orthophosphate + Oxaloacetate (R00344, EC 6.4.1.1). Catalysed by pyruvate carboxylase: ESD82_03440.
  Acetate => Acetyl-CoA. ATP + Acetate + CoA <=> AMP + Diphosphate + Acetyl-CoA (R00235, EC 6.2.1.1). Catalysed by acetyl-CoA synthetase: ESD82_00125, acs (ESD82_01480), acs (ESD82_03125).
  Formate + Tetrahydrofolate => 10-Formyltetrahydrofolate. Tetrahydrofolate + Formate + ATP <=> ADP + Orthophosphate + 10-Formyltetrahydrofolate (R00943, EC 6.3.4.3). Catalysed by formate--tetrahydrofolate ligase: ESD82_15195.
  10-Formyltetrahydrofolate => 5,10-Methenyltetrahydrofolate. 5,10-Methenyltetrahydrofolate + H2O <=> 10-Formyltetrahydrofolate + H+ (R01655, EC 3.5.4.9). Catalysed by methylenetetrahydrofolate dehydrogenase (NADP+) / methenyltetrahydrofolate cyclohydrolase: folD (ESD82_11100).
  5,10-Methenyltetrahydrofolate => 5,10-Methylenetetrahydrofolate. 5,10-Methylenetetrahydrofolate + NADP+ <=> 5,10-Methenyltetrahydrofolate + NADPH (R01220, EC 1.5.1.5). Catalysed by methylenetetrahydrofolate dehydrogenase (NADP+) / methenyltetrahydrofolate cyclohydrolase: folD.
  5,10-Methylenetetrahydrofolate => 5-Methyltetrahydrofolate. 5-Methyltetrahydrofolate + NAD+ <=> 5,10-Methylenetetrahydrofolate + NADH + H+ (R07168, EC 1.5.1.54). Catalysed by methylenetetrahydrofolate reductase (NADH): metF (ESD82_18840).
  Propanoyl-CoA => Propenoyl-CoA. Electron-transferring flavoprotein + Propanoyl-CoA <=> Reduced electron-transferring flavoprotein + Propenoyl-CoA (R04432, EC 1.3.8.1). Catalysed by butyryl-CoA dehydrogenase: ESD82_00110, ESD82_07960.
  3-Oxopropanoate => Acetyl-CoA. 3-Oxopropanoate + CoA + NAD+ <=> Acetyl-CoA + CO2 + NADH + H+ (R00705, EC 1.2.1.18, 1.2.1.27). Catalysed by malonate-semialdehyde dehydrogenase (acetylating) / methylmalonate-semialdehyde dehydrogenase: ESD82_00305.
  3-Oxopropanoate => Acetyl-CoA. 3-Oxopropanoate + CoA + NADP+ <=> Acetyl-CoA + CO2 + NADPH + H+ (R00706, EC 1.2.1.18). Catalysed by malonate-semialdehyde dehydrogenase (acetylating) / methylmalonate-semialdehyde dehydrogenase: ESD82_00305.
  2-Dehydro-3-deoxy-D-gluconate => 2-Dehydro-3-deoxy-6-phospho-D-gluconate. ATP + 2-Dehydro-3-deoxy-D-gluconate <=> ADP + 2-Dehydro-3-deoxy-6-phospho-D-gluconate (R01541, EC 2.7.1.45). Catalysed by 2-dehydro-3-deoxygluconokinase: ESD82_10205, ESD82_10320, ESD82_14390.
  Oxaloacetate => Phosphoenolpyruvate. ATP + Oxaloacetate <=> ADP + Phosphoenolpyruvate + CO2 (R00341, EC 4.1.1.49). Catalysed by phosphoenolpyruvate carboxykinase (ATP): ESD82_07240.
  D-Ribose 5-phosphate <=> 5-Phospho-alpha-D-ribose 1-diphosphate. ATP + D-Ribose 5-phosphate <=> AMP + 5-Phospho-alpha-D-ribose 1-diphosphate (R01049, EC 2.7.6.1). Catalysed by ribose-phosphate pyrophosphokinase: ESD82_16980.
  (Z)-But-2-ene-1,2,3-tricarboxylate <=> (2S,3R)-3-Hydroxybutane-1,2,3-tricarboxylate. (2S,3R)-3-Hydroxybutane-1,2,3-tricarboxylate <=> (Z)-But-2-ene-1,2,3-tricarboxylate + H2O (R04425, EC 4.2.1.99). Catalysed by aconitate hydratase A / 2-methylisocitrate dehydratase: acnA.
  (S)-Malate <=> Acetyl-CoA + Glyoxylate. (S)-Malate + CoA <=> Acetyl-CoA + H2O + Glyoxylate (R00472, EC 2.3.3.9). Catalysed by malate synthase: ESD82_04105.
  Pyruvate => Acetyl-CoA. Pyruvate + CoA + NAD+ <=> Acetyl-CoA + CO2 + NADH + H+ (R00209, EC 1.2.1.104). Catalysed by pyruvate dehydrogenase E1 component subunit alpha: pdhA (ESD82_06325); pyruvate dehydrogenase E1 component subunit beta: ESD82_06330; dihydrolipoyl dehydrogenase: lpdA; pyruvate dehydrogenase E2 component (dihydrolipoyllysine-residue acetyltransferase): ESD82_06335, ESD82_07975, ESD82_08245.
  Butanoyl-CoA => Crotonoyl-CoA. Butanoyl-CoA + FAD <=> FADH2 + Crotonoyl-CoA (R01175, EC 1.3.8.1). Catalysed by butyryl-CoA dehydrogenase: ESD82_00110, ESD82_07960.
  (S)-3-Hydroxybutanoyl-CoA <=> Acetoacetyl-CoA. (S)-3-Hydroxybutanoyl-CoA + NADP+ <=> Acetoacetyl-CoA + NADPH + H+ (R01976, EC 1.1.1.157). Catalysed by 3-hydroxybutyryl-CoA dehydrogenase: ESD82_10195, ESD82_11490.
  2-Oxoglutarate => Succinyl-CoA. 2-Oxoglutarate + CoA + NAD+ <=> Succinyl-CoA + CO2 + NADH + H+ (R08549, EC 1.2.1.105). Catalysed by 2-oxoglutarate dehydrogenase E1 component: ESD82_12275; dihydrolipoyl dehydrogenase: lpdA.
  alpha-D-Glucose 6-phosphate <=> beta-D-Fructose 6-phosphate (R02740, EC 5.3.1.9). Catalysed by glucose-6-phosphate isomerase: ESD82_13905.
  L-Serine => Ammonia + Pyruvate. L-Serine <=> Pyruvate + Ammonia (R00220, EC 4.3.1.17, 4.3.1.19). Catalysed by L-serine dehydratase: ESD82_03500; threonine dehydratase: ilvA (ESD82_11980).
  Formate => CO2. Formate + NAD+ <=> H+ + CO2 + NADH (R00519, EC 1.17.1.9). Catalysed by formate dehydrogenase major subunit: ESD82_07260, fdnG (ESD82_21340); formate dehydrogenase iron-sulfur subunit: ESD82_07265, fdxH (ESD82_21345); formate dehydrogenase subunit delta: ESD82_07250; formate dehydrogenase subunit gamma: ESD82_07270, ESD82_21350.
  D-Gluconic acid => 6-Phospho-D-gluconate. ATP + D-Gluconic acid <=> ADP + 6-Phospho-D-gluconate (R01737, EC 2.7.1.12). Catalysed by gluconokinase: ESD82_00240.
  Formaldehyde => Formate. S-Formylglutathione + H2O <=> Formate + Glutathione (R00527, EC 3.1.2.12). Catalysed by S-formylglutathione hydrolase: fghA (ESD82_21235).
  Formaldehyde => Formate. Formaldehyde + NAD+ + H2O <=> Formate + NADH + H+ (R00604, EC 1.2.1.46). Catalysed by glutathione-independent formaldehyde dehydrogenase: fdhA (ESD82_09175).
  Formaldehyde => Formate. Glutathione + Formaldehyde <=> S-(Hydroxymethyl)glutathione (R06982, EC 4.4.1.22). Catalysed by S-(hydroxymethyl)glutathione synthase: gfa (ESD82_21255).
  Formaldehyde => Formate. S-(Hydroxymethyl)glutathione + NAD+ <=> S-Formylglutathione + NADH + H+ (R06983, EC 1.1.1.284). Catalysed by S-(hydroxymethyl)glutathione dehydrogenase / alcohol dehydrogenase: ESD82_21250.

[Modules complete in this genome]
  Serine biosynthesis, glycerate-3P => serine (M00020)
  Cysteine biosynthesis, serine => cysteine (M00021)
  Citrate cycle, first carbon oxidation, oxaloacetate => 2-oxoglutarate (M00010)
  Glycolysis, core module involving three-carbon compounds (M00002)
  Pentose phosphate pathway (Pentose phosphate cycle) (M00004)
  PRPP biosynthesis, ribose-5P => PRPP (M00005)
  Pentose phosphate pathway, oxidative phase, glucose-6P => ribulose-5P (M00006)
  Glycolysis (Embden-Meyerhof pathway), glucose => pyruvate (M00001)
  Pentose phosphate pathway, non-oxidative phase, fructose-6P => ribose-5P (M00007)
  Entner-Doudoroff pathway, glucose-6P => glyceraldehyde-3P + pyruvate (M00008)
  Ethylmalonyl pathway (M00373)
  Propanoyl-CoA metabolism, propanoyl-CoA => succinyl-CoA (M00741)
  Glycine cleavage system (M00621)
  Phosphate acetyltransferase-acetate kinase pathway, acetyl-CoA => acetate (M00579)
  CAM (Crassulacean acid metabolism), dark (M00168)
  Pyruvate oxidation, pyruvate => acetyl-CoA (M00307)
  Reductive pentose phosphate cycle (Calvin cycle) (M00165)
  CAM (Crassulacean acid metabolism), light (M00169)
